One subsystem of 888050.3 (emmamglass/ProbioticsAndWomensHealth), a genome-scale metabolic model of Schaalia cardiffensis F0333: 9 reactions and 16 genes.
The model file names no subsystems; reactions are grouped by the subsystem or pathway that their identifiers have in BiGG, VMH, KEGG or MetaCyc, so a group may be only a fragment of its pathway.
Gene identifiers with a prefix, such as soo:FBF35_02155, appear to be sequence matches in KEGG and can belong to other species.

- Phenylpyruvate + L-Glutamate <-> L-Phenylalanine + 2-Oxoglutarate in the cytosol. Phenylalanine Transaminase (EC 2.6.1.1, 2.6.1.5, 2.6.1.57), encoded by soo:FBF35_02155 or cfl:Cfla_1613 or dez:DKM44_06235 or soo:FBF35_09975.
- (E)-Cinnamate + NADH + O2 + H+ -> cis-3-(3-Carboxyethenyl)-3,5-cyclohexadiene-1,2-diol + NAD in the cytosol. trans-Cinnamate,NADH:oxygen oxidoreductase (2,3-hydroxylating) (EC 1.14.12.19), encoded by gor:KTR9_5381 or gfl:GRFL_1778.
- Phenylpropanoate + NADH + O2 + H+ -> cis-3-(3-carboxyethyl)-3,5-cyclohexadiene-1,2-diol + NAD in the cytosol. 3-phenylpropanoate,NADH:oxygen oxidoreductase (2,3-hydroxylating) (EC 1.14.12.19), encoded by gor:KTR9_5381 or gfl:GRFL_1778.
- (3S)-3-Hydroxyadipyl-CoA <-> 5-Carboxy-2-pentenoyl-CoA + H2O in the cytosol. 2,3-Dehydroadipyl-Coa Hydratase (EC 4.2.1.17), encoded by dex:HWD60_13890.
- Caffeoyl-CoA + S-Adenosyl-L-methionine <-> Feruloyl-CoA + S-Adenosyl-homocysteine + H+ in the cytosol. Caffeoyl-CoA O-methyltransferase (EC 2.1.1.104), encoded by gli:GLN3_13770.
- 2-Phenylacetamide + H2O + H+ <-> NH3 + PACT in the cytosol. 2-phenylacetamide amidohydrolase (EC 3.5.1.4), encoded by lagg:B0E33_10030.
- PACT + ATP + CoA -> Phenylacetyl-CoA + PPi + AMP + 2 H+ in the cytosol. Phenylacetate-Coa Ligase (EC 6.2.1.30), encoded by dalk:DSCA_28400 or dba:Dbac_1405 or dwd:DSCW_47150 or dov:DSCO28_35770.
- NADPH + O2 + H+ + Phenylacetyl-CoA -> 2-(1,2-Epoxy-1,2-dihydrophenyl)acetyl-CoA + H2O + NADP in the cytosol. Phenylacetyl-Coa:Oxygen Oxidoreductase (1,2-Epoxidizing) (EC 1.14.13.149), encoded by beo:BEH_11170 or pof:GS400_12190.
- Phenethylamine + H2O + O2 -> alpha-Tolualdehyde + NH3 + H2O2 in the cytosol. Aminephen-Rxn.P (EC 1.4.3.21, 1.4.3.4, 1.4.3.6), encoded by agy:ATC03_00980.

Genes: dalk:DSCA_28400, dba:Dbac_1405, dwd:DSCW_47150, dov:DSCO28_35770, soo:FBF35_02155, cfl:Cfla_1613, dez:DKM44_06235, soo:FBF35_09975, gor:KTR9_5381, gfl:GRFL_1778, dex:HWD60_13890, beo:BEH_11170, pof:GS400_12190, gli:GLN3_13770, lagg:B0E33_10030, agy:ATC03_00980

Subsystem: Phenylalanine metabolism